AGORA2 Escherichia coli P0299438 6: Pyrimidine catabolism
Organism: Escherichia coli P0299438 6
12 reactions and 7 genes.

1. Cytosine Deaminase (CSND), EC 3.5.4.1
   cytosine + H2O + H+ → Ammonium + uracil  (cytosol)
   Genes: ECP02994386_RS01835

2. Pyrimidine-Nucleoside Phosphorylase (Uracil) (PYNP2r), EC 2.4.2.2, 2.4.2.3
   phosphate + Uridine ⇌ alpha-D-Ribose 1-phosphate + uracil  (cytosol)
   Genes: ECP02994386_RS21250

3. DUTP Diphosphatase (DUTPDP), EC 3.6.1.-, 3.6.1.23, 3.6.1.9
   dUTP + H2O → dUMP + H+ + Diphosphate  (cytosol)
   Genes: ECP02994386_RS20135

4. 5-Nucleotidase (dUMP) (NTD1), EC 3.1.3.5, 3.1.3.89
   dUMP + H2O → Deoxyuridine + phosphate  (cytosol)
   Genes: ECP02994386_RS02560 or ECP02994386_RS15060

5. 5-Methylcytosine aminohydrolase (MCSNAH1r), EC 3.5.4.1
   5-Methylcytosine + H2O + H+ → Ammonium + Thymine  (cytosol)
   Genes: ECP02994386_RS01835

6. Thymidine Phosphorylase (TMDPP), EC 2.4.2.2, 2.4.2.4
   phosphate + Thymidine ⇌ 2-Deoxy-D-ribose 1-phosphate + Thymine  (cytosol)
   Genes: ECP02994386_RS24820

7. 5-Nucleotidase (UMP) (NTD2), EC 3.1.3.5
   H2O + UMP → phosphate + Uridine  (cytosol)
   Genes: ECP02994386_RS02560

8. 5-Nucleotidase (dCMP) (NTD3), EC 3.1.3.5, 3.1.3.89
   dCMP + H2O → Deoxycytidine + phosphate  (cytosol)
   Genes: ECP02994386_RS02560

9. Deoxycytidine Deaminase (DCYTD), EC 3.5.4.5
   Deoxycytidine + H2O + H+ → Deoxyuridine + Ammonium  (cytosol)
   Genes: ECP02994386_RS11925

10. 5-Nucleotidase (CMP) (NTD4), EC 3.1.3.5, 3.1.3.91
   CMP + H2O → Cytidine + phosphate  (cytosol)
   Genes: ECP02994386_RS02560

11. Cytidine Deaminase (CYTD), EC 3.5.4.5
   Cytidine + H2O + H+ → Ammonium + Uridine  (cytosol)
   Genes: ECP02994386_RS11925

12. 5-Nucleotidase (dTMP) (NTD5), EC 3.1.3.35, 3.1.3.5, 3.1.3.89
   dTMP + H2O → phosphate + Thymidine  (cytosol)
   Genes: ECP02994386_RS02560